One subsystem of Path2Models BMID000000141981, a genome-scale metabolic model of Bifidobacterium adolescentis (strain ATCC 15703 / DSM 20083 / NCTC 11814 / E194a): 9 reactions and 9 genes.
The model assigns no subsystems; reactions are grouped by the KEGG pathway of their KEGG reaction, so a group may be only a fragment of its pathway. Arrows are two-way because the pipeline did not curate directions.

1. L-cysteine:[ThiI] sulfurtransferase, EC 2.8.1.7
   L-cysteine zwitterion + [Enzyme]-cysteine <=> L-alanine zwitterion + [Enzyme]-S-sulfanylcysteine  (intracellular)
   Genes: BAD_RS03800
   KEGG R07460

2. ATP:4-methyl-5-(2-hydroxyethyl)-thiazole 2-phosphotransferase, EC 2.7.1.50
   H(+) + ADP + 4-methyl-5-(2-phosphonatooxyethyl)thiazole(2-) <=> ATP + 5-(2-hydroxyethyl)-4-methylthiazole  (intracellular)
   Genes: BAD_RS06060 or MetaCyc_GHPT_1191_MONOMER
   KEGG R04448

3. ATP:4-amino-2-methyl-5-phosphomethylpyrimidine phosphotransferase, EC 2.7.4.7
   2-Methyl-4-amino-5-hydroxymethylpyrimidine diphosphate + ADP <=> ATP + 4-amino-2-methyl-5-phosphonatomethylpyrimidine(2-)  (intracellular)
   Genes: thiD or MetaCyc_GHPT_1193_MONOMER
   KEGG R04509

4. ATP:4-amino-5-hydroxymethyl-2-methylpyrimidine 5-phosphotransferase, EC 2.7.1.49
   H(+) + ADP + 4-amino-2-methyl-5-phosphonatomethylpyrimidine(2-) <=> ATP + 4-amino-5-hydroxymethyl-2-methylpyrimidine  (intracellular)
   Genes: thiD or MetaCyc_GHPT_1193_MONOMER
   KEGG R03471

5. 1-Deoxy-D-xylulose-5-phosphate pyruvate-lyase (carboxylating), EC 2.2.1.7
   H(+) + pyruvate + D-glyceraldehyde 3-phosphate <=> CO(2) + 1-deoxy-D-xylulose 5-phosphate(2-)  (intracellular)
   Genes: BAD_RS02735 or MetaCyc_GHPT_541_MONOMER
   KEGG R05636

6. 2-(2-carboxy-4-methylthiazol-5-yl)ethyl phosphate isomerase, EC 5.3.99.10
   2-(2-carboxy-4-methylthiazol-5-yl)ethyl phosphate <=> (R,Z)- 2-(2-carboxy-4-methylthiazol-5(2H)-ylidene)ethyl phosphate  (intracellular)
   KEGG R09977

7. 2-methyl-4-amino-5-hydroxymethylpyrimidine-diphosphate:4-methyl-5-(2-phosphoethyl)-thiazole 2-methyl-4-aminopyridine-5-methenyltransferase, EC 2.5.1.3
   H(+) + 2-Methyl-4-amino-5-hydroxymethylpyrimidine diphosphate + 4-methyl-5-(2-phosphonatooxyethyl)thiazole(2-) <=> diphosphate(3-) + thiamine(1+) monophosphate(2-)  (intracellular)
   Genes: MetaCyc_GHPT_1192_MONOMER
   KEGG R03223

8. ATP:[ThiS] adenylyltransferase, EC 2.7.7.73
   diphosphate(3-) + C15813 <=> C15810 + ATP  (intracellular)
   Genes: thiF
   KEGG R07459

9. ATP:thiamin-phosphate phosphotransferase, EC 2.7.4.16
   ATP + thiamine(1+) monophosphate(2-) <=> ADP + Thiamine diphosphate  (intracellular)
   KEGG R00617

Subsystem: Thiamine metabolism